A KEGG organism pathway
Organism: Candidatus Kinetoplastidibacterium desouzai (Prokaryotes > Bacteria > Betaproteobacteria > Kinetoplastidibacterium)
Projected from a reference pathway through KEGG orthologs, so not all of it need apply to this organism.

## Reaction sequence 1
1) D-Fructose 6-phosphate + D-Glyceraldehyde 3-phosphate <=> D-Erythrose 4-phosphate + D-Xylulose 5-phosphate (R01067, EC 2.2.1.1). Catalysed by transketolase: CDSE_0346.
2) D-Erythrose 4-phosphate + D-Fructose 6-phosphate <=> Sedoheptulose 7-phosphate + D-Glyceraldehyde 3-phosphate. Sedoheptulose 7-phosphate + D-Glyceraldehyde 3-phosphate <=> D-Erythrose 4-phosphate + D-Fructose 6-phosphate (R08575, EC 2.2.1.2). Catalysed by transaldolase: CDSE_0364.
3) Sedoheptulose 7-phosphate + D-Glyceraldehyde 3-phosphate <=> D-Ribose 5-phosphate + D-Xylulose 5-phosphate (R01641, EC 2.2.1.1). Catalysed by transketolase: CDSE_0346.
4) D-Xylulose 5-phosphate <=> D-Ribulose 5-phosphate. D-Ribulose 5-phosphate <=> D-Xylulose 5-phosphate (R01529, EC 5.1.3.1). Catalysed by ribulose-phosphate 3-epimerase: CDSE_0255.
5) D-Ribulose 5-phosphate <=> D-Ribose 5-phosphate. D-Ribose 5-phosphate <=> D-Ribulose 5-phosphate (R01056, EC 5.3.1.6). Catalysed by ribose 5-phosphate isomerase A: CDSE_0427.

## Reaction sequence 2 (genes listed for only part of it)
1) CO2 + D-Ribulose 1,5-bisphosphate <=> 3-Phospho-D-glycerate. Reaction R00024. No gene is listed for this step.
2) 3-Phospho-D-glycerate <=> 3-Phospho-D-glyceroyl phosphate. ATP + 3-Phospho-D-glycerate <=> ADP + 3-Phospho-D-glyceroyl phosphate (R01512, EC 2.7.2.3). Catalysed by phosphoglycerate kinase: CDSE_0348.
3) 3-Phospho-D-glyceroyl phosphate <=> D-Glyceraldehyde 3-phosphate. D-Glyceraldehyde 3-phosphate + Orthophosphate + NAD+ <=> 3-Phospho-D-glyceroyl phosphate + NADH + H+ (R01061, EC 1.2.1.12). Catalysed by glyceraldehyde 3-phosphate dehydrogenase (phosphorylating): CDSE_0347.
4) D-Glyceraldehyde 3-phosphate <=> Glycerone phosphate (R01015, EC 5.3.1.1). Catalysed by triosephosphate isomerase (TIM): CDSE_0797.
5) D-Glyceraldehyde 3-phosphate + Glycerone phosphate <=> D-Fructose 1,6-bisphosphate. D-Fructose 1,6-bisphosphate <=> Glycerone phosphate + D-Glyceraldehyde 3-phosphate (R01068, EC 4.1.2.13). Catalysed by fructose-bisphosphate aldolase, class II: CDSE_0351.
6) D-Fructose 1,6-bisphosphate <=> D-Fructose 6-phosphate. D-Fructose 1,6-bisphosphate + H2O <=> D-Fructose 6-phosphate + Orthophosphate (R00762, EC 3.1.3.11). Catalysed by fructose-1,6-bisphosphatase I: CDSE_0624.
7) D-Fructose 6-phosphate + D-Glyceraldehyde 3-phosphate <=> D-Erythrose 4-phosphate + D-Xylulose 5-phosphate. Reaction R01067 (CDSE_0346), as in step 1 of reaction sequence 1.
8) D-Erythrose 4-phosphate + Glycerone phosphate <=> Sedoheptulose 1,7-bisphosphate. Sedoheptulose 1,7-bisphosphate <=> Glycerone phosphate + D-Erythrose 4-phosphate (R01829, EC 4.1.2.13). Catalysed by fructose-bisphosphate aldolase, class II: CDSE_0351.
9) From the product of step 7: D-Erythrose 4-phosphate + D-Fructose 6-phosphate <=> Sedoheptulose 7-phosphate + D-Glyceraldehyde 3-phosphate. Reaction R08575 (CDSE_0364), as in step 2 of reaction sequence 1.
10) From the product of step 8: Sedoheptulose 1,7-bisphosphate <=> Sedoheptulose 7-phosphate. Reaction R01845. No gene is listed for this step.
11) Sedoheptulose 7-phosphate + D-Glyceraldehyde 3-phosphate <=> D-Ribose 5-phosphate + D-Xylulose 5-phosphate. Reaction R01641 (CDSE_0346), as in step 3 of reaction sequence 1.
12) D-Ribose 5-phosphate <=> D-Ribulose 5-phosphate. Reaction R01056 (CDSE_0427), as in step 5 of reaction sequence 1.
13) From the product of step 11: D-Xylulose 5-phosphate <=> D-Ribulose 5-phosphate. Reaction R01529 (CDSE_0255), as in step 4 of reaction sequence 1.
14) D-Ribulose 5-phosphate <=> D-Ribulose 1,5-bisphosphate. Reaction R01523. No gene is listed for this step.

## Reaction sequence 3 (genes listed for only part of it)
1) Phosphoenolpyruvate <=> Oxaloacetate. Orthophosphate + Oxaloacetate <=> H2O + Phosphoenolpyruvate + CO2 (R00345, EC 4.1.1.31). Catalysed by phosphoenolpyruvate carboxylase: CDSE_0288.
2) Oxaloacetate <=> (S)-Malate. Reaction R00343. No gene is listed for this step.
3) (S)-Malate <=> Pyruvate + CO2. (S)-Malate + NADP+ <=> Pyruvate + CO2 + NADPH + H+ (R00216, EC 1.1.1.40). Catalysed by malate dehydrogenase (oxaloacetate-decarboxylating)(NADP+): CDSE_0715.
4) Pyruvate <=> Phosphoenolpyruvate. Reaction R00206. No gene is listed for this step.

## Further reactions
* Acetyl-CoA <=> Malonyl-CoA. ATP + Acetyl-CoA + HCO3- <=> ADP + Orthophosphate + Malonyl-CoA (R00742, EC 6.4.1.2). Catalysed by acetyl-CoA carboxylase, biotin carboxylase subunit: CDSE_0044; acetyl-CoA carboxylase carboxyl transferase subunit alpha: CDSE_0395; acetyl-CoA carboxylase carboxyl transferase subunit beta: CDSE_0752; acetyl-CoA carboxylase biotin carboxyl carrier protein: CDSE_0045.
* Pyruvate <=> Phosphoenolpyruvate. ATP + Pyruvate + H2O <=> AMP + Phosphoenolpyruvate + Orthophosphate (R00199, EC 2.7.9.2). Catalysed by pyruvate, water dikinase: CDSE_0585.
* Succinate <=> Succinyl-CoA. ATP + Succinate + CoA <=> ADP + Orthophosphate + Succinyl-CoA (R00405, EC 6.2.1.5). Catalysed by succinyl-CoA synthetase alpha subunit: CDSE_0445; succinyl-CoA synthetase beta subunit: CDSE_0443.
* Glycine <=> L-Serine. 5,10-Methylenetetrahydrofolate + Glycine + H2O <=> Tetrahydrofolate + L-Serine (R00945, EC 2.1.2.1). Catalysed by glycine hydroxymethyltransferase: CDSE_0028.
* 2-Phospho-D-glycerate <=> Phosphoenolpyruvate. 2-Phospho-D-glycerate <=> Phosphoenolpyruvate + H2O (R00658, EC 4.2.1.11). Catalysed by enolase 1/2/3: CDSE_0718.
* Acetate <=> Acetyl-CoA. ATP + Acetate + CoA <=> AMP + Diphosphate + Acetyl-CoA (R00235, EC 6.2.1.1). Catalysed by acetyl-CoA synthetase: CDSE_0722.
* 10-Formyltetrahydrofolate <=> 5,10-Methenyltetrahydrofolate. 5,10-Methenyltetrahydrofolate + H2O <=> 10-Formyltetrahydrofolate + H+ (R01655, EC 3.5.4.9). Catalysed by methylenetetrahydrofolate dehydrogenase (NADP+) / methenyltetrahydrofolate cyclohydrolase: CDSE_0546.
* 5,10-Methenyltetrahydrofolate <=> 5,10-Methylenetetrahydrofolate. 5,10-Methylenetetrahydrofolate + NADP+ <=> 5,10-Methenyltetrahydrofolate + NADPH (R01220, EC 1.5.1.5). Catalysed by methylenetetrahydrofolate dehydrogenase (NADP+) / methenyltetrahydrofolate cyclohydrolase: CDSE_0546.
* L-Aspartate <=> 4-Phospho-L-aspartate. ATP + L-Aspartate <=> ADP + 4-Phospho-L-aspartate (R00480, EC 2.7.2.4). Catalysed by aspartate kinase: CDSE_0397.
* 4-Phospho-L-aspartate <=> L-Aspartate 4-semialdehyde. L-Aspartate 4-semialdehyde + Orthophosphate + NADP+ <=> 4-Phospho-L-aspartate + NADPH + H+ (R02291, EC 1.2.1.11). Catalysed by aspartate-semialdehyde dehydrogenase: CDSE_0458.
* Pyruvate <=> Acetyl-CoA. Pyruvate + CoA + NAD+ <=> Acetyl-CoA + CO2 + NADH + H+ (R00209, EC 1.2.1.104). Catalysed by pyruvate dehydrogenase E1 component: CDSE_0547; dihydrolipoyl dehydrogenase: CDSE_0549, CDSE_0710; pyruvate dehydrogenase E2 component (dihydrolipoyllysine-residue acetyltransferase): CDSE_0548.
* 2-Oxoglutarate <=> Succinyl-CoA. 2-Oxoglutarate + CoA + NAD+ <=> Succinyl-CoA + CO2 + NADH + H+ (R08549, EC 1.2.1.105). Catalysed by 2-oxoglutarate dehydrogenase E1 component: CDSE_0714; dihydrolipoyl dehydrogenase: CDSE_0549, CDSE_0710; 2-oxoglutarate dehydrogenase E2 component (dihydrolipoamide succinyltransferase): CDSE_0712.
* L-Glutamate <=> L-Glutamyl-tRNA(Glu). tRNA(Glu) + L-Glutamate + ATP <=> L-Glutamyl-tRNA(Glu) + Diphosphate + AMP (R05578, EC 6.1.1.17). Catalysed by glutamyl-tRNA synthetase: CDSE_0039.
* L-Glutamyl-tRNA(Glu) <=> (S)-4-Amino-5-oxopentanoate. L-Glutamyl-tRNA(Glu) + NADPH + H+ <=> (S)-4-Amino-5-oxopentanoate + tRNA(Glu) + NADP+ (R04109, EC 1.2.1.70). Catalysed by glutamyl-tRNA reductase: CDSE_0283.
* (S)-4-Amino-5-oxopentanoate <=> 5-Aminolevulinate. 5-Aminolevulinate <=> (S)-4-Amino-5-oxopentanoate (R02272, EC 5.4.3.8). Catalysed by glutamate-1-semialdehyde 2,1-aminomutase: CDSE_0056.
* 5-Aminolevulinate <=> Porphobilinogen. 2 5-Aminolevulinate <=> Porphobilinogen + 2 H2O (R00036, EC 4.2.1.24). Catalysed by porphobilinogen synthase: CDSE_0152.
* Porphobilinogen <=> Hydroxymethylbilane. 4 Porphobilinogen + H2O <=> Hydroxymethylbilane + 4 Ammonia (R00084, EC 2.5.1.61). Catalysed by hydroxymethylbilane synthase: CDSE_0446.
* Hydroxymethylbilane <=> Uroporphyrinogen III. Hydroxymethylbilane <=> Uroporphyrinogen III + H2O (R03165, EC 4.2.1.75). Catalysed by uroporphyrinogen-III synthase: CDSE_0447.
* Uroporphyrinogen III <=> Precorrin 2. 2 S-Adenosyl-L-methionine + Uroporphyrinogen III <=> 2 S-Adenosyl-L-homocysteine + Precorrin 2 (R03194, EC 2.1.1.107). Catalysed by uroporphyrin-III C-methyltransferase: CDSE_0448.
* D-Ribose 5-phosphate <=> 5-Phospho-alpha-D-ribose 1-diphosphate. ATP + D-Ribose 5-phosphate <=> AMP + 5-Phospho-alpha-D-ribose 1-diphosphate (R01049, EC 2.7.6.1). Catalysed by ribose-phosphate pyrophosphokinase: CDSE_0315.
* L-Serine <=> 5,10-Methylenetetrahydromethanopterin. L-Serine + 5,6,7,8-Tetrahydromethanopterin <=> 5,10-Methylenetetrahydromethanopterin + Glycine + H2O (R09099, EC 2.1.2.1). Catalysed by glycine hydroxymethyltransferase: CDSE_0028.
* 2-Phospho-D-glycerate <=> 3-Phospho-D-glycerate (R01518, EC 5.4.2.11). Catalysed by 2,3-bisphosphoglycerate-dependent phosphoglycerate mutase: CDSE_0066.
* L-Aspartate 4-semialdehyde <=> (2S,4S)-4-Hydroxy-2,3,4,5-tetrahydrodipicolinate. L-Aspartate 4-semialdehyde + Pyruvate <=> (2S,4S)-4-Hydroxy-2,3,4,5-tetrahydrodipicolinate + H2O (R10147, EC 4.3.3.7). Catalysed by 4-hydroxy-tetrahydrodipicolinate synthase: CDSE_0379.
* D-Glucose 1-phosphate <=> UDP-glucose. UTP + D-Glucose 1-phosphate <=> Diphosphate + UDP-glucose (R00289, EC 2.7.7.9). Catalysed by UTP--glucose-1-phosphate uridylyltransferase: CDSE_0835.
* Ethanol <=> Acetaldehyde. Ethanol + NAD+ <=> Acetaldehyde + NADH + H+ (R00754, EC 1.1.1.1). Catalysed by alcohol dehydrogenase, propanol-preferring: CDSE_0605.
* D-Fructose 1-phosphate <=> Glycerone phosphate. D-Fructose 1-phosphate <=> Glycerone phosphate + D-Glyceraldehyde (R02568, EC 4.1.2.13). Catalysed by fructose-bisphosphate aldolase, class II: CDSE_0351.
* D-Glucose 1-phosphate <=> alpha-D-Glucose 6-phosphate (R00959, EC 5.4.2.2). Catalysed by phosphomannomutase / phosphoglucomutase: CDSE_0307.
* Pyridoxamine <=> Pyridoxal. Pyridoxamine + H2O + Oxygen <=> Pyridoxal + Ammonia + Hydrogen peroxide (R01710, EC 1.4.3.5). Catalysed by pyridoxamine 5'-phosphate oxidase: CDSE_0853.
* Pyridoxine <=> Pyridoxal. Pyridoxine + Oxygen <=> Pyridoxal + Hydrogen peroxide (R01711, EC 1.4.3.5). Catalysed by pyridoxamine 5'-phosphate oxidase: CDSE_0853.
* L-Homoserine <=> L-Aspartate 4-semialdehyde. L-Homoserine + NAD+ <=> L-Aspartate 4-semialdehyde + NADH + H+ (R01773, EC 1.1.1.3). Catalysed by homoserine dehydrogenase: CDSE_0625.
* L-Homoserine <=> L-Aspartate 4-semialdehyde. L-Homoserine + NADP+ <=> L-Aspartate 4-semialdehyde + NADPH + H+ (R01775, EC 1.1.1.3). Catalysed by homoserine dehydrogenase: CDSE_0625.
* (S)-Lactate <=> Pyruvate. (S)-Lactate + NAD+ <=> Pyruvate + NADH + H+ (R00703, EC 1.1.1.27). Catalysed by L-lactate dehydrogenase: CDSE_0098.
* N-Succinyl-LL-2,6-diaminoheptanedioate <=> LL-2,6-Diaminoheptanedioate. N-Succinyl-LL-2,6-diaminoheptanedioate + H2O <=> Succinate + LL-2,6-Diaminoheptanedioate (R02734, EC 3.5.1.18). Catalysed by succinyl-diaminopimelate desuccinylase: CDSE_0476.
* LL-2,6-Diaminoheptanedioate <=> meso-2,6-Diaminoheptanedioate (R02735, EC 5.1.1.7). Catalysed by diaminopimelate epimerase: CDSE_0120.
* meso-2,6-Diaminoheptanedioate <=> L-Lysine. meso-2,6-Diaminoheptanedioate <=> L-Lysine + CO2 (R00451, EC 4.1.1.20). Catalysed by diaminopimelate decarboxylase: CDSE_0149.
* O-Phospho-L-serine <=> 3-Phosphonooxypyruvate. O-Phospho-L-serine + 2-Oxoglutarate <=> 3-Phosphonooxypyruvate + L-Glutamate (R04173, EC 2.6.1.52). Catalysed by phosphoserine aminotransferase: CDSE_0702.
* 2,3,4,5-Tetrahydrodipicolinate <=> (2S,4S)-4-Hydroxy-2,3,4,5-tetrahydrodipicolinate. 2,3,4,5-Tetrahydrodipicolinate + NAD+ + H2O <=> (2S,4S)-4-Hydroxy-2,3,4,5-tetrahydrodipicolinate + NADH + H+ (R04198, EC 1.17.1.8). Catalysed by 4-hydroxy-tetrahydrodipicolinate reductase: CDSE_0829.
* 2,3,4,5-Tetrahydrodipicolinate <=> (2S,4S)-4-Hydroxy-2,3,4,5-tetrahydrodipicolinate. 2,3,4,5-Tetrahydrodipicolinate + NADP+ + H2O <=> (2S,4S)-4-Hydroxy-2,3,4,5-tetrahydrodipicolinate + NADPH + H+ (R04199, EC 1.17.1.8). Catalysed by 4-hydroxy-tetrahydrodipicolinate reductase: CDSE_0829.
* 2,3,4,5-Tetrahydrodipicolinate <=> N-Succinyl-2-L-amino-6-oxoheptanedioate. Succinyl-CoA + 2,3,4,5-Tetrahydrodipicolinate + H2O <=> CoA + N-Succinyl-2-L-amino-6-oxoheptanedioate (R04365, EC 2.3.1.117). Catalysed by 2,3,4,5-tetrahydropyridine-2,6-dicarboxylate N-succinyltransferase: CDSE_0478.
* N-Succinyl-LL-2,6-diaminoheptanedioate <=> N-Succinyl-2-L-amino-6-oxoheptanedioate. N-Succinyl-LL-2,6-diaminoheptanedioate + 2-Oxoglutarate <=> N-Succinyl-2-L-amino-6-oxoheptanedioate + L-Glutamate (R04475, EC 2.6.1.17). Catalysed by acetylornithine/N-succinyldiaminopimelate aminotransferase: CDSE_0211; N-succinyldiaminopimelate aminotransferase: CDSE_0480.
* trans-3-Chloro-2-propene-1-ol <=> trans-3-Chloroallyl aldehyde. trans-3-Chloro-2-propene-1-ol + NAD+ <=> trans-3-Chloroallyl aldehyde + NADH + H+ (R05233, EC 1.1.1.1). Catalysed by alcohol dehydrogenase, propanol-preferring: CDSE_0605.
* cis-3-Chloro-2-propene-1-ol <=> cis-3-Chloroallyl aldehyde. cis-3-Chloro-2-propene-1-ol + NAD+ <=> cis-3-Chloroallyl aldehyde + NADH + H+ (R05234, EC 1.1.1.1). Catalysed by alcohol dehydrogenase, propanol-preferring: CDSE_0605.
* 1-Hydroxymethylnaphthalene <=> 1-Naphthaldehyde. 1-Hydroxymethylnaphthalene + NAD+ <=> 1-Naphthaldehyde + NADH + H+ (R06917, EC 1.1.1.1). Catalysed by alcohol dehydrogenase, propanol-preferring: CDSE_0605.
* (2-Naphthyl)methanol <=> 2-Naphthaldehyde. (2-Naphthyl)methanol + NAD+ <=> 2-Naphthaldehyde + NADH + H+ (R06927, EC 1.1.1.1). Catalysed by alcohol dehydrogenase, propanol-preferring: CDSE_0605.

## Other genes on the map
* CDSE_0495: ferredoxin, 2Fe-2S [K04755]

This pathway is Microbial metabolism in diverse environments - Candidatus Kinetoplastidibacterium desouzai.
KEGG pathway kde01120
Class: Pathway map

## Modules complete in this genome
* Pentose phosphate pathway, non-oxidative phase, fructose-6P => ribose-5P (M00007)
